SRR9275182.asm1 (Gibbons-Lab/2021_microbiome_course_data): Sterol Biosynthesis
Organism: an organism or community that the file does not name
4 reactions and 1 gene.
The model file names no subsystems; reactions are grouped by the subsystem or pathway that their identifiers have in BiGG, VMH, KEGG or MetaCyc, so a group may be only a fragment of its pathway.

1. Hydroxymethylglutaryl CoA reductase, EC 1.1.1.34
   CoA + R Mevalonate + 2 NADP+ ⇌ 2 H+ + Hydroxymethylglutaryl CoA + 2 NADPH  (cytosol)

2. Mevalonate kinase  atp, EC 2.7.1.36
   ATP + R Mevalonate → R 5 Phosphomevalonate + ADP + H+  (cytosol)
   Genes: k141_68_19

3. Phosphomevalonate kinase, EC 2.7.4.2
   R 5 Phosphomevalonate + ATP → R 5 Diphosphomevalonate + ADP  (cytosol)

4. Diphosphomevalonate decarboxylase, EC 4.1.1.33
   R 5 Diphosphomevalonate + ATP → ADP + CO2 + Isopentenyl diphosphate + Phosphate  (cytosol)